AGORA2 Acinetobacter baumannii AB 2009 04 01 7: Tetrahydrobiopterin metabolism
Organism: Acinetobacter baumannii AB 2009 04 01 7
3 reactions and 3 genes.

- 6,7-dihydrobiopterin + proton + Nicotinamide adenine dinucleotide - reduced => Nicotinamide adenine dinucleotide + 5,6,7,8-tetrahydrobiopterin in the cytosol. 6, 7-Dihydropteridine Reductase (EC 1.5.1.34), encoded by B759_RS0114300 or B759_RS0116425.
- GTP + Water => 7,8-dihydroneopterin 3-triphosphate(4-) + Formate + proton in the cytosol. GTP Cyclohydrolase I (EC 3.5.4.16), encoded by 1221263.3.1506_1.peg.
- 6,7-dihydrobiopterin + proton + Nicotinamide adenine dinucleotide phosphate - reduced => Nicotinamide adenine dinucleotide phosphate + 5,6,7,8-tetrahydrobiopterin in the cytosol. NADPH:6, 7-Dihydropteridine Oxidoreductase Ec:1.5.1.34, encoded by B759_RS0116425 or B759_RS0114300.

Genes: B759_RS0114300, B759_RS0116425, 1221263.3.1506_1.peg